Cardiolipin Biosynthesis CL(20:5(5Z,8Z,11Z,14Z,17Z)/18:1(9Z)/20:2(11Z,14Z)/18:1(9Z)) (SMP0241145)

Organism: Homo sapiens
Category: Metabolite Pathway / Metabolic

Reactions among these elements
1. Dihydroxyacetone phosphate + NADH => Glycerol 3-phosphate + NAD; catalysed by Glycerol-3-phosphate dehydrogenase [NAD(+)], cytoplasmic (GPD1)
2. Eicosapentaenoyl-CoA + Glycerol 3-phosphate => Coenzyme A + LysoPA(20:5(5Z,8Z,11Z,14Z,17Z)/0:0); catalysed by Glycerol-3-phosphate acyltransferase (GPAM)

Proteins
Glycerol-3-phosphate dehydrogenase [NAD(+)], cytoplasmic (GPD1, P21695); 1-Acyl-sn-glycerol-3-phosphate acyltransferase epsilon (AGPAT5, Q9NUQ2); Phosphatidate cytidylyltransferase 2 (CDS2, O95674); CDP-diacylglycerol--glycerol-3-phosphate 3-phosphatidyltransferase, mitochondrial (PGS1, Q32NB8); Phosphatidylglycerophosphatase and protein-tyrosine phosphatase 1 (PTPMT1, Q8WUK0); Cardiolipin synthase (CRLS1, Q9UJA2); Glycerol-3-phosphate acyltransferase

Genes in the diagram
GPAM

Metabolites
Coenzyme A; Cytidine monophosphate; Cytidine triphosphate; Dihydroxyacetone phosphate; Eicosapentaenoyl-CoA; Glycerol 3-phosphate; Hydrogen Ion; LysoPA(20:5(5Z,8Z,11Z,14Z,17Z)/0:0); NAD; NADH; Oleoyl-CoA; PA(20:5(5Z,8Z,11Z,14Z,17Z)/18:1(9Z)); PG(16:0/16:0); Phosphate; Pyrophosphate; Water

Description
Cardiolipin (CL) is an important component of the inner mitochondrial membrane where it constitutes about 20% of the total lipid composition. It is essential for the optimal function of numerous enzymes that are involved in mitochondrial energy metabolism (Wikipedia). Cardiolipin biosynthesis occurs mainly in the mitochondria, but there also exists an alternative synthesis route for CDP-diacylglycerol that takes place in the endoplasmic reticulum. This second route may supplement this pathway. All membrane-localized enzymes are coloured dark green in the image. First, dihydroxyacetone phosphate (or glycerone phosphate) from glycolysis is used by the cytosolic enzyme glycerol-3-phosphate dehydrogenase [NAD(+)] to synthesize sn-glycerol 3-phosphate. Second, the mitochondrial outer membrane enzyme glycerol-3-phosphate acyltransferase esterifies an acyl-group to the sn-1 position of sn-glycerol 3-phosphate to form 1-acyl-sn-glycerol 3-phosphate (lysophosphatidic acid or LPA). Third, the enzyme 1-acyl-sn-glycerol-3-phosphate acyltransferase converts LPA into phosphatidic acid (PA or 1,2-diacyl-sn-glycerol 3-phosphate) by esterifying an acyl-group to the sn-2 position of the glycerol backbone. PA is then transferred to the inner mitochondrial membrane to continue cardiolipin synthesis. Fourth, magnesium-dependent phosphatidate cytidylyltransferase catalyzes the conversion of PA into CDP-diacylglycerol. Fifth, CDP-diacylglycerol--glycerol-3-phosphate 3-phosphatidyltransferase synthesizes phosphatidylglycerophosphate (PGP). Sixth, phosphatidylglycerophosphatase and protein-tyrosine phosphatase dephosphorylates PGP to form phosphatidylglycerol (PG). Last, cardiolipin synthase catalyzes the synthesis of cardiolipin by transferring a phosphatidyl group from a second CDP-diacylglycerol to PG. It requires a divalent metal cation cofactor.

References
PMID 16678169, PMID 21173190, PMID 22409430, PMID 18238778, PMID 16460752, PMID 24549054, PMID 7772607, PMID 14702039, PMID 17974005